One subsystem of model_Cauris2020 (icakin/Candidas), a genome-scale metabolic model of an organism or community that the file does not name: 352 reactions.

Boundary reactions, extracellular, leaves the system: C00124_D-Galactose; C00214_Thymidine; C01217_5,6,7,8-Tetrahydromethanopterin; C00881_Deoxycytidine; C02341_trans-Aconitate; C00455_Nicotinamide D-ribonucleotide; C00219_Arachidonate; C00865_Phospholipid; C03454_1-Alkenyl-2-acylglycerol; C00750_Spermine; C01753_beta-Sitosterol; C00797_Ethylamine; C00082_L-Tyrosine; C01327_Hydrochloric acid; C00104_IDP; C00134_Putrescine; C00024_Acetyl-CoA; C04377_5,10-Methylenetetrahydromethanopterin; C00718_Amylose; C00010_CoA; C05966_15(S)-HPETE; C00008_ADP; C04317_1-Organyl-2-lyso-sn-glycero-3-phosphocholine; C00954_Indole-3-acetate; C11554_1-Phosphatidyl-1D-myo-inositol 3,4-bisphosphate; C00132_Methanol; C00003_NAD+; C00015_UDP; C14819_Fe3+; C00492_Raffinose; C00387_Guanosine; C20190_P1,P6-Bis(5'-adenosyl)hexaphosphate; C00828_Menaquinone; C03885_3-Nonaprenyl-4-hydroxybenzoate; M8423_Histidine residue; C00140_N-Acetyl-D-glucosamine; C01762_Xanthosine; C05684_Selenite; C01419_Cys-Gly; C00247_L-Sorbose; C06186_Arbutin; M8424_Pyrydoxal phosphate residue; C00116_Glycerol; C03892_Phosphatidylglycerophosphate; C11557_1-Phosphatidyl-1D-myo-inositol 5-phosphate; C00143_5,10-Methylenetetrahydrofolate; C00148_L-Proline; C12126_Dihydroceramide; C00054_Adenosine 3',5'-bisphosphate; C00127_Glutathione disulfide; C01277_1-Phosphatidyl-1D-myo-inositol 4-phosphate; C05528_3-Sulfopyruvate; C00221_beta-D-Glucose; C00458_dCTP; C00473_Retinol; C06423_Octanoic acid; C00469_Ethanol; C00627_Pyridoxine phosphate; C00647_Pyridoxamine phosphate; C04115_4-Carboxy-4-hydroxy-2-oxoadipate; C11887_Abietal; C06254_Lysophospholipid; C00315_Spermidine; C00310_D-Xylulose; C00363_dTDP; C00704_O2.-; C05212_1-Radyl-2-acyl-sn-glycero-3-phosphocholine; C06197_P1,P3-Bis(5'-adenosyl) triphosphate; C00195_N-Acylsphingosine; C00253_Nicotinate; C00364_dTMP; C00256_(R)-Lactate; C00422_Triacylglycerol; C01132_N-Acetyl-D-galactosamine; C00086_Urea; C00036_Oxaloacetate; C19084_(4S)-7-Hydroxy-4-isopropenyl-7-methyl-2-oxo-oxepanone; C12270_N-Acetylaspartylglutamate; C03968_1-Alkyl-sn-glycero-3-phosphate; C07086_Phenylacetic acid; C00329_D-Glucosamine; C00149_(S)-Malate; C04146_all-trans-Octaprenyl diphosphate; C01260_P1,P4-Bis(5'-adenosyl)tetraphosphate; C00026_2-Oxoglutarate; C04230_1-Acyl-sn-glycero-3-phosphocholine; C00559_Deoxyadenosine; C00021_S-Adenosyl-L-homocysteine; C00407_L-Isoleucine; C07649_5-FU; C00369_Starch; C00051_Glutathione; C00208_Maltose; C00270_N-Acetylneuraminate; C00330_Deoxyguanosine; C00157_Phosphatidylcholine; C00216_D-Arabinose; C04911_D-Galactosyl-N-acetyl-D-galactosaminyl-(N-acetylneuraminyl)-D-galactosyl-D-glucosylceramide; C00152_L-Asparagine; C04489_5-Methyltetrahydropteroyltri-L-glutamate; C14818_Fe2+; C00063_CTP; C00181_D-Xylose; C00499_Allantoate; C00022_Pyruvate; C00681_1-Acyl-sn-glycerol 3-phosphate; C00055_CMP; C00114_Choline; C01054_(S)-2,3-Epoxysqualene; C00068_Thiamin diphosphate; C00460_dUTP; C04637_1-Phosphatidyl-D-myo-inositol 4,5-bisphosphate; C06620_dTDP-3,4-dioxo-2,6-dideoxy-D-glucose; C05356_5(S)-HPETE; C03715_O-Alkylglycerone phosphate; C05847_all-trans-Polyprenyl diphosphate; C02191_Protoporphyrin; C02348_(R)(-)-Allantoin; C00123_L-Leucine; C06473_2-Keto-D-gluconic acid; C00568_4-Aminobenzoate; C03619_Methyl beta-D-galactoside; C00064_L-Glutamine; C00122_Fumarate; C04737_alpha-D-Galactosyl-(1->4)-beta-D-galactosyl-(1->4)-beta-D-glucosyl-(1<->1)-ceramide; C00020_AMP; C05697_Selenate; C00526_Deoxyuridine; C00025_L-Glutamate; C00242_Guanine; C00378_Thiamine; C04549_1-Phosphatidyl-1D-myo-inositol 3-phosphate; C00119_5-Phospho-alpha-D-ribose 1-diphosphate; C00183_L-Valine; C04145_all-trans-Nonaprenyl diphosphate; C03372_Acylglycerone phosphate; C00188_L-Threonine; C00462_Halide; C00158_Citrate; C00245_Taurine; C16487_Hydrofluoric acid; C00655_Xanthosine 5'-phosphate; C00376_Retinal; C05973_2-Acyl-sn-glycero-3-phosphoethanolamine; C01230_all-trans-Hexaprenyl diphosphate; C00244_Nitrate; C00712_(9Z)-Octadecenoic acid; C04233_2-Acyl-sn-glycero-3-phosphocholine; C05361_Hydrazine; C00187_Cholesterol.
Boundary reactions, extracellular, leaves the system: C00212_Adenosine; C01451_Salicin; C05662_Homoisocitrate; C00153_Nicotinamide; C17349_Guanidine; C00096_GDP-mannose; C08813_Brassicasterol; C01081_Thiamin monophosphate; C04730_GM3; C01672_Cadaverine; C00309_D-Ribulose; C00192_Hydroxylamine; C01674_Chitobiose; C04672_(9Z,15Z)-(13S)-12,13-Epoxyoctadeca-9,11,15-trienoic acid; C03150_Nicotinamide-beta-riboside; C00029_UDP-glucose; C00249_Hexadecanoic acid; C00053_3'-Phosphoadenylyl sulfate; C02059_Phylloquinone; C00294_Inosine; C00506_L-Cysteate; C11537_(2R)-3-Sulfolactate; C00184_Glycerone; C00032_Heme; C05442_Stigmasterol; C00299_Uridine; C00079_L-Phenylalanine; C03483_Adenosine tetraphosphate; C00958_Plasmenylcholine; C04144_Tetrahydropteroyltri-L-glutamate; C00379_Xylitol; C00074_Phosphoenolpyruvate; C00112_CDP; C03272_Globoside; C00002_ATP; C00353_Geranylgeranyl diphosphate; C01262_beta-Alanyl-N(pi)-methyl-L-histidine; C00159_D-Mannose; C05848_4-Hydroxy-3-polyprenylbenzoate; C00121_D-Ribose; C00049_L-Aspartate; C16502_Farnesoic acid; C00016_FAD; C11038_2'-Deoxy-5-hydroxymethylcytidine-5'-diphosphate; C00341_Geranyl diphosphate; C11930_dTDP-2,6-dideoxy-D-glycero-hex-2-enos-4-ulose; C00062_L-Arginine; C00065_L-Serine; C00266_Glycolaldehyde; C04756_O-1-Alk-1-enyl-2-acyl-sn-glycero-3-phosphoethanolamine; C02431_L-Rhamnofuranose; C00234_10-Formyltetrahydrofolate; C00534_Pyridoxamine; C15782_Delta7-Avenasterol; C00386_Carnosine; C00344_Phosphatidylglycerol; C00243_Lactose; C00177_Cyanide ion; C01694_Ergosterol; C00515_D-Ornithine; C01885_1-Acylglycerol; C00250_Pyridoxal; C06427_(9Z,12Z,15Z)-Octadecatrienoic acid; C04927_N-Acetylneuraminyl-D-galactosyl-N-acetyl-D-galactosaminyl-(N-acetylneuraminyl)-D-galactosyl-D-glucosylceramide; C00381_Dolichol; C04884_N-Acetyl-D-galactosaminyl-(N-acetylneuraminyl)-D-galactosyl-D-glucosylceramide; C00491_L-Cystine; C00019_S-Adenosyl-L-methionine; C00239_dCMP; C00459_dTTP; C03479_Folinic acid; C00081_ITP; C03428_Presqualene diphosphate; C00550_Sphingomyelin; C00440_5-Methyltetrahydrofolate; C01697_Galactitol; C00089_Sucrose; C00705_dCDP; C00257_D-Gluconic acid; C00525_D-Tryptophan; C13425_3-Hexaprenyl-4-hydroxybenzoate; C00791_Creatinine; C01801_Deoxyribose; C00641_1,2-Diacyl-sn-glycerol; C00147_Adenine; C05980_Cardiolipin; C01290_Lactosylceramide; C06424_Tetradecanoic acid; C05981_Phosphatidylinositol-3,4,5-trisphosphate; C04058_Bis(5'-adenosyl) pentaphosphate; C05809_3-Octaprenyl-4-hydroxybenzoate; C00311_Isocitrate; C00864_Pantothenate; C00751_Squalene; C00037_Glycine; C00255_Riboflavin; C00035_GDP; C03313_Phylloquinol; C00314_Pyridoxine; C00088_Nitrite; C05983_Propionyladenylate; C00475_Cytidine; C01241_Phosphatidyl-N-methylethanolamine; C00365_dUMP; C00300_Creatine; C00267_alpha-D-Glucose; C00474_Ribitol; C04002_(Z)-But-1-ene-1,2,4-tricarboxylate; C00013_Diphosphate; C00318_L-Carnitine; C00144_GMP; C00262_Hypoxanthine; C02686_Galactosylceramide; C00380_Cytosine; C04712_(7R)-7-(5-Carboxy-5-oxopentanoyl)aminocephalosporinate; C00415_Dihydrofolate; C02960_Ceramide 1-phosphate; C00669_gamma-L-Glutamyl-L-cysteine; C00072_Ascorbate; C00178_Thymine; C00296_Quinate; C05512_Deoxyinosine; C04248_6-(alpha-D-Glucosaminyl)-1-phosphatidyl-1D-myo-inositol; C00077_L-Ornithine; C01189_Lathosterol; C04438_1-Acyl-sn-glycero-3-phosphoethanolamine; C04598_2-Acetyl-1-alkyl-sn-glycero-3-phosphocholine; C00018_Pyridoxal phosphate; C04501_N-Acetyl-alpha-D-glucosamine 1-phosphate; C11556_1-Phosphatidyl-1D-myo-inositol 3,5-bisphosphate; C00047_L-Lysine; C04593_(2S,3R)-3-Hydroxybutane-1,2,3-tricarboxylate; C04475_1-Alkyl-2-acylglycerophosphoethanolamine; C00106_Uracil; C00570_CDP-ethanolamine; C00350_Phosphatidylethanolamine; C00508_L-Ribulose; C04036_1-Palmitoylglycerol 3-phosphate; C01589_Imidazole; C04308_Phosphatidyl-N-dimethylethanolamine; C09382_Costunolide; C01595_Linoleate; C00191_D-Glucuronate; C00504_Folate; C00392_Mannitol; C02737_Phosphatidylserine; C02679_Dodecanoic acid; C05402_Melibiose; C00073_L-Methionine; C00185_Cellobiose.
Boundary reactions, extracellular, leaves the system: C00416_Phosphatidate; C00448_trans,trans-Farnesyl diphosphate; C00137_myo-Inositol; C00130_IMP; C00078_L-Tryptophan; C00507_L-Rhamnose; M8432_L-lactate; C01530_Octadecanoic acid; C00794_D-Sorbitol; C08362_(9Z)-Hexadecenoic acid; C00135_L-Histidine; C01251_(R)-2-Hydroxybutane-1,2,4-tricarboxylate; C00075_UTP; C00105_UMP; C01194_1-Phosphatidyl-D-myo-inositol; C00295_Orotate; C00322_2-Oxoadipate; C01904_D-Arabitol; C00043_UDP-N-acetyl-alpha-D-glucosamine; C00101_Tetrahydrofolate; C02336_beta-D-Fructose; C01917_Gentamicin A; C05993_Acetyl adenylate; C00577_D-Glyceraldehyde; C01083_alpha,alpha-Trehalose; C00044_GTP; C00503_Erythritol; C12455_5-Aminopentanal; C00417_cis-Aconitate; C01190_Glucosylceramide; C00042_Succinate; C01346_dUDP; C01288_N-Acetyl-D-glucosaminylphosphatidylinositol; C02112_2-Acylglycerol; C00638_Long-chain fatty acid; C00916_Cephalosporin C.
Boundary reactions, cytoplasmic, leaves the system: C05330_Homocysteine; C00033_Acetate; e-Biomass_e-Biomass; C00283_Hydrogen sulfide; C00094_Sulfite; C00342_Thioredoxin; C00320_Thiosulfate.
Boundary reactions, extracellular, both ways: C00120_Biotin; C00059_Sulfate; C00031_D-Glucose; C00001; C00014_Ammonia; C00011; C00007_Oxygen; C00080_H+; C00009_Orthophosphate.

Subsystem: Drains pathway